Sphingolipid metabolism in Enterococcus faecium LCT EF258
Subsystem of AGORA2 Enterococcus faecium LCT EF258, a genome-scale metabolic model of Enterococcus faecium LCT EF258, version 2.01. It holds 5 reactions and 9 genes.

reaction | equation | compartment | EC | gene rule | PMID
N-Acetyl-D-galactosaminyl-(N-acetylneuraminyl)-D-galactosyl-D-glucosylceramide Hydrolase | N-Acetyl-D-galactosaminyl-1,4-beta-N-acetylneuraminyl-2,3-alpha-D- galactosyl-1,4-beta-D-glucosylceramide + H2O ⇌ N-acetylneuraminate + GA2 | cytosol | - | D449_RS0105635 or D449_RS0103780 or D449_RS0102380 or WP_002336091.1 or D449_RS0110610 or WP_002335587.1 | -
(N-Acetylneuraminyl)-D-galactosyl-D-glucosylceramide hydrolase | beta-D-Galactosyl-1,4-beta-D-glucosylceramide + N-acetylneuraminate ⇌ alpha-N-acetylneuraminosyl-(2->3)-beta-D-galactosyl-(1->4)-beta-D-glucosylceramide(1-) + H2O | cytosol | - | D449_RS0103780 or D449_RS0105635 or D449_RS0102380 or WP_002336091.1 or D449_RS0110610 or WP_002335587.1 | -
beta-D-Galactosyl-1,4-beta-D-glucosylceramide galactohydrolase | beta-D-Galactosyl-1,4-beta-D-glucosylceramide + H2O ⇌ D-Galactose + D-glucosyl-N-acylsphingosine | cytosol | - | WP_002290563.1 or WP_025477979.1 or WP_016853236.1 | -
beta-D-Galactosyl-1,4-beta-D-glucosylceramide galactohydrolase | beta-D-Galactosyl-1,4-beta-D-glucosylceramide + H2O ⇌ beta D-Galactose + D-glucosyl-N-acylsphingosine | cytosol | - | WP_002290563.1 or WP_025477979.1 or WP_016853236.1 | -
Sialidase, Cytosol (Neu2) | N-acetylneuraminosyl-D-galactosyl-N-acetyl-D-galactosaminyl-(N-acetylneuraminosyl)-D-galactosyl-D-glucosylceramide dianion + H2O → N-acetylneuraminate + ganglioside GM1 | cytosol | - | D449_RS0105635 or D449_RS0103780 or WP_002336091.1 or D449_RS0110610 or D449_RS0102380 or WP_002335587.1 | -